One subsystem of AGORA2 Salmonella enterica subsp enterica serovar Typhimurium str D23580, a genome-scale metabolic model of Salmonella enterica subsp enterica serovar Typhimurium str D23580, version 2.01: 36 reactions and 31 genes.

- ATP + Cobinamide + H+ <-> Adenosyl cobinamide + triphosphate(5-) in the cytosol. Cobinamide adenyltransferase (EC 2.5.1.17), encoded by STMMW_RS08845. MetaNetX MNXR81868.
- Adenosyl cobinamide + ATP -> Adenosyl cobinamide phosphate + ADP + H+ in the cytosol. Adenosyl cobinamide kinase (EC 2.7.1.156), encoded by STMMW_RS10580 or (STMMW_RS00520 or WP_000951812.1). MetaNetX MNXR81559.
- Adenosyl cobinamide phosphate + GTP + H+ -> Adenosine-GDP-cobinamide + Diphosphate in the cytosol. Adenosyl cobinamide phosphate guanyltransferase (EC 2.7.1.156), encoded by 568708.3.2167_35.peg. MetaNetX MNXR356.
- Adenosine-GDP-cobinamide + N1-(alpha-D-ribosyl)-5,6-dimethylbenzimidazole -> Adenosylcobalamin + GMP + H+ in the cytosol. Adenosylcobalamin 5-phosphate synthase (EC 3.1.3.73), encoded by 568708.3.2166_37.peg. MetaNetX MNXR81563.
- Adenosyl cobinamide + GTP -> Adenosyl cobinamide phosphate + GDP + H+ in the cytosol. Adenosyl cobinamide kinase (GTP) (EC 2.7.1.156), encoded by STMMW_RS10580 or (WP_000951812.1 or STMMW_RS00520). MetaNetX MNXR85460.
- 2 Cob(I)alamin + H+ + NAD+ <-> 2 Cob(II)alamin + NADH in the cytosol. NADH cobIIalamin oxidoreductase (EC 1.16.1.4), encoded by STMMW_RS10755. MetaNetX MNXR84736.
- S-Adenosyl-L-methionine + cobalt-precorrin 3 -> S-Adenosyl-L-homocysteine + cobalt-precorrin 4 in the cytosol. precorrin-3B C17-methyltransferase (EC 2.1.1.131), encoded by 568708.3.2176_9_24.peg or 568708.3.2177_9.peg. MetaNetX MNXR68567.
- S-Adenosyl-L-methionine + Precorrin 1 <-> S-Adenosyl-L-homocysteine + dihydrosirohydrochlorin in the cytosol. S adenosyl L methionine precorrin 1 C methyltransferase, encoded by STMMW_RS17975. MetaNetX MNXR6043.
- S-Adenosyl-L-methionine + Uroporphyrinogen III <-> S-Adenosyl-L-homocysteine + H+ + Precorrin 1 in the cytosol. S adenosyl L methionine uroporphyrinogen III C methyltransferase, encoded by STMMW_RS17975. MetaNetX MNXR5475.
- S-Adenosyl-L-methionine + dihydrosirohydrochlorin -> S-Adenosyl-L-homocysteine + H+ + Precorrin 3 A in the cytosol. precorrin-2 C20-methyltransferase (EC 2.1.1.130), encoded by 568708.3.2173.peg. MetaNetX MNXR4115.
- dihydrosirohydrochlorin + NAD+ -> H+ + NADH + sirohydrochlorin in the cytosol. sirohydrochlorin dehydrogenase (NAD) (EC 1.3.1.76, 2.1.1.107), encoded by 568708.3.3692_1.peg or 568708.3.3692_1.peg. MetaNetX MNXR69898.
- Co2+ + sirohydrochlorin -> cobalt-precorrin 2 + H+ in the cytosol. sirohydrochlorin cobaltochelatase, irreversible (EC 4.99.1.3), encoded by 568708.3.2174_3.peg. MetaNetX MNXR85382.
- Fe2+ + sirohydrochlorin -> 3 H+ + Siroheme in the cytosol. sirohydrochlorin ferrochelatase (EC 2.1.1.107, 1.3.1.76, 4.99.1.4), encoded by STMMW_RS17975 or STMMW_RS10615. MetaNetX MNXR69900.
- S-Adenosyl-L-methionine + cobalt-precorrin 4 -> S-Adenosyl-L-homocysteine + cobalt-precorrin 5 + H+ in the cytosol. precorrin-4 C11-methyltransferase (EC 2.1.1.133), no gene assigned. MetaNetX MNXR68568.
- S-Adenosyl-L-methionine + cobalt-precorrin 5 + H2O -> Acetaldehyde + S-Adenosyl-L-homocysteine + cobalt-precorrin 6 + H+ in the cytosol. precorrin-5 C1-methyltransferase (EC 2.1.1.-), no gene assigned. MetaNetX MNXR68569.
- cobalt-precorrin 6 + H+ + NADPH -> cobalt-dihydro-precorrin 6 + NADP+ in the cytosol. precorrin-6A reductase (EC 1.3.1.54), encoded by 568708.3.2175_15.peg. MetaNetX MNXR82030.
- 2 S-Adenosyl-L-methionine + cobalt-dihydro-precorrin 6 -> 2 S-Adenosyl-L-homocysteine + CO2 + cobalt-precorrin 8 + H+ in the cytosol. precorrin-6Y C5,15-methyltransferase (decarboxylating) (EC 2.1.1.132), encoded by 568708.3.2180_21.peg. MetaNetX MNXR71639.
- cobalt-precorrin 8 <-> Cobyrinate in the cytosol. precorrin-8X methylmutase (EC 5.4.1.2), encoded by 568708.3.2176_9_24.peg or 568708.3.2182_24.peg. MetaNetX MNXR82041.
- 2 ATP + Cobyrinate + 2 L-glutamine + H2O -> 2 ADP + Cob(II)yrinate a,c diamide + 2 L-glutamate + H+ + Diphosphate in the cytosol. Cob(II)yrinate a,c-diamide synthase (glutamine-hydrolysing) (EC 6.3.1.-), encoded by 568708.3.2184_27.peg. MetaNetX MNXR82083.
- 2 Cob(II)yrinate a,c diamide + NADH -> 2 Cob(I)yrinate a,c diamide + H+ + NAD+ in the cytosol. cob(II)yrinic acid a,c-diamide reductase (EC 1.16.8.1), no gene assigned. MetaNetX MNXR71302.
- ATP + Cob(I)yrinate a,c diamide + H+ -> Adenosyl cobyrinate diamide + triphosphate(5-) in the cytosol. cob(I)yrinic acid a,c-diamide adenosyltransferase (EC 2.5.1.17), encoded by 568708.3.1800_31.peg or 568708.3.2199_31.peg or 568708.3.2629_31.peg. MetaNetX MNXR82082.
- Adenosyl cobyrinate diamide + 4 ATP + 4 L-glutamine + 4 H2O -> adenosyl-cobyric acid + 4 ADP + 4 L-glutamate + 4 H+ + 4 phosphate in the cytosol. adenosylcobyric acid synthase (glutamine-hydrolysing) (EC 6.3.5.10), encoded by 568708.3.2168.peg. MetaNetX MNXR81554.
- adenosyl-cobyric acid + 1-Aminopropan-2-ol + ATP -> Adenosyl cobinamide + ADP + H+ + phosphate in the cytosol. adenosylcobinamide-phosphate synthase (EC 6.3.1.10), encoded by 568708.3.1265.peg. MetaNetX MNXR81553.
- adenosyl-cobyric acid + D-1-Aminopropan-2-ol O-phosphate + ATP -> Adenosyl cobinamide phosphate + ADP + H+ + phosphate in the cytosol. adenosylcobinamide-phosphate synthase (EC 6.3.1.10), encoded by 568708.3.2183.peg. MetaNetX MNXR469.
- S-Adenosyl-L-methionine + Cobalt-precorrin-5b -> S-Adenosyl-L-homocysteine + cobalt-precorrin 6 in the cytosol. Precorrin-5 C1-methyltransferase, step 2, encoded by 568708.3.2181_13.peg. MetaNetX MNXR71638.
- 2 S-Adenosyl-L-methionine + Coproporphyrinogen III -> 2 CO2 + 2 5-Deoxyadenosine + 2 L-methionine + Protoporphyrinogen IX in the cytosol. Oxygen Independent coproporphyrinogen-III oxidase (EC 1.3.99.22), encoded by STMMW_RS20600. MetaNetX MNXR1273.
- 3 Fumarate + Protoporphyrinogen IX -> Protoporphyrin + 3 Succinate in the cytosol. protoporphyrinogen oxidase (anaerobic) (EC 1.3.3.4), encoded by STMMW_RS20515. MetaNetX MNXR69778.
- ATP + L-threonine -> ADP + H+ + L-Threonine O-3-phosphate in the cytosol. L threonine kinase (EC 2.7.1.177), no gene assigned. MetaNetX MNXR27465.
- H+ + L-Threonine O-3-phosphate -> D-1-Aminopropan-2-ol O-phosphate + CO2 in the cytosol. threonine-phosphate decarboxylase (EC 4.1.1.81), encoded by 568708.3.722.peg. MetaNetX MNXR5061.
- S-Adenosyl-L-methionine + Precorrin 3B -> S-Adenosyl-L-homocysteine + 3 H+ + Precorrin 4 in the cytosol. precorrin-3B C17-methyltransferase (EC 2.1.1.131), encoded by 568708.3.2176_9_24.peg or 568708.3.2177_9.peg. MetaNetX MNXR4114.
- S-Adenosyl-L-methionine + Precorrin 4 -> S-Adenosyl-L-homocysteine + H+ + Precorrin 5 in the cytosol. precorrin-4 C11-methyltransferase (EC 2.1.1.133), encoded by 568708.3.2178.peg. MetaNetX MNXR4113.
- H+ + NADPH + Precorrin 6A -> NADP+ + Precorrin 6B in the cytosol. precorrin-6A reductase (EC 1.3.1.54), encoded by 568708.3.2175_15.peg. MetaNetX MNXR83575.
- 2 S-Adenosyl-L-methionine + Precorrin 6B -> 2 S-Adenosyl-L-homocysteine + CO2 + 2 H+ + Precorrin 8 in the cytosol. precorrin-6Y C5,15-methyltransferase (decarboxylating) (EC 2.1.1.132), encoded by 568708.3.2179_17.peg. MetaNetX MNXR82040.
- H+ + Precorrin 8 -> Hydrogenobyrinate in the cytosol. precorrin-8X methylmutase (EC 5.4.1.2), encoded by 568708.3.2176_9_24.peg or 568708.3.2182_24.peg. MetaNetX MNXR83577.
- 2 ATP + 2 L-glutamine + H2O + Hydrogenobyrinate -> 2 ADP + 2 L-glutamate + H+ + Hydrogenobyrinate a,c diamide + Diphosphate in the cytosol. Hydrogenobyrinate  <=> Hydrogenobyrinate a,c diamide (EC 6.3.5.9, 6.3.5.11), encoded by 568708.3.2184_27.peg. MetaNetX MNXR69835.
- N1-(5-Phospho-alpha-D-ribosyl)-5,6-dimethylbenzimidazole + H2O -> phosphate + N1-(alpha-D-ribosyl)-5,6-dimethylbenzimidazole in the cytosol. alpha-ribazole 5-phosphate phosphatase (EC 3.1.3.-), encoded by STMMW_RS03545. MetaNetX MNXR4671.

Subsystem: Vitamin B12 metabolism